A KEGG organism pathway
Organism: Yersinia pseudotuberculosis IP 32953 (serotype 1) (Prokaryotes > Bacteria > Enterobacteria > Yersinia)
The steps and any description are KEGG's general ones. This genome's genes are matched to them by orthology.

Reaction sequence 1
1) L-Glutamate => L-Glutamyl-tRNA(Glu). tRNA(Glu) + L-Glutamate + ATP <=> L-Glutamyl-tRNA(Glu) + Diphosphate + AMP (R05578, EC 6.1.1.17). Catalysed by glutamyl-tRNA synthetase: gltX (BZ17_3926).
2) L-Glutamyl-tRNA(Glu) => (S)-4-Amino-5-oxopentanoate. L-Glutamyl-tRNA(Glu) + NADPH + H+ <=> (S)-4-Amino-5-oxopentanoate + tRNA(Glu) + NADP+ (R04109, EC 1.2.1.70). Catalysed by glutamyl-tRNA reductase: hemA (BZ17_463).
3) (S)-4-Amino-5-oxopentanoate => 5-Aminolevulinate. 5-Aminolevulinate <=> (S)-4-Amino-5-oxopentanoate (R02272, EC 5.4.3.8). Catalysed by glutamate-1-semialdehyde 2,1-aminomutase: hemL (BZ17_1813).
4) 5-Aminolevulinate => Porphobilinogen. 2 5-Aminolevulinate <=> Porphobilinogen + 2 H2O (R00036, EC 4.2.1.24). Catalysed by porphobilinogen synthase: BZ17_2321.
5) Porphobilinogen => Hydroxymethylbilane. 4 Porphobilinogen + H2O <=> Hydroxymethylbilane + 4 Ammonia (R00084, EC 2.5.1.61). Catalysed by hydroxymethylbilane synthase: hemC (BZ17_2400).
6) Hydroxymethylbilane => Uroporphyrinogen III. Hydroxymethylbilane <=> Uroporphyrinogen III + H2O (R03165, EC 4.2.1.75). Catalysed by uroporphyrinogen-III synthase: BZ17_2401.
7) Uroporphyrinogen III => Coproporphyrinogen III. Uroporphyrinogen III <=> Coproporphyrinogen III + 4 CO2 (R03197, EC 4.1.1.37). Catalysed by uroporphyrinogen decarboxylase: hemE (BZ17_2279).
8) Coproporphyrinogen III => Protoporphyrinogen IX. Coproporphyrinogen III + Oxygen <=> Protoporphyrinogen IX + 2 CO2 + 2 H2O (R03220, EC 1.3.3.3). Catalysed by coproporphyrinogen III oxidase: BZ17_3876. Alternatively: Coproporphyrinogen III + 2 S-Adenosyl-L-methionine <=> Protoporphyrinogen IX + 2 CO2 + 2 L-Methionine + 2 5'-Deoxyadenosine (R06895, EC 1.3.98.3). Catalysed by oxygen-independent coproporphyrinogen III oxidase: hemN (BZ17_2574).
9) Protoporphyrinogen IX => Protoporphyrin. Protoporphyrinogen IX + 3 Quinone <=> Protoporphyrin + 3 Hydroquinone (R09489, EC 1.3.5.3). Catalysed by menaquinone-dependent protoporphyrinogen oxidase: BZ17_2312.
10) Protoporphyrin => Heme. Protoporphyrin + Fe2+ <=> Heme + 2 H+ (R00310, EC 4.98.1.1). Catalysed by protoporphyrin/coproporphyrin ferrochelatase: hemH (BZ17_1551).

Reaction sequence 2
1) L-Glutamyl-tRNA(Glu) => (S)-4-Amino-5-oxopentanoate. Reaction R04109 (hemA), as in step 2 of reaction sequence 1.
2) (S)-4-Amino-5-oxopentanoate => 5-Aminolevulinate. Reaction R02272 (hemL), as in step 3 of reaction sequence 1.
3) 5-Aminolevulinate => Porphobilinogen. Reaction R00036 (BZ17_2321), as in step 4 of reaction sequence 1.
4) Porphobilinogen => Hydroxymethylbilane. Reaction R00084 (hemC), as in step 5 of reaction sequence 1.
5) Hydroxymethylbilane => Uroporphyrinogen III. Reaction R03165 (BZ17_2401), as in step 6 of reaction sequence 1.
6) Uroporphyrinogen III => Precorrin 2. 2 S-Adenosyl-L-methionine + Uroporphyrinogen III <=> 2 S-Adenosyl-L-homocysteine + Precorrin 2 (R03194, EC 2.1.1.107). Catalysed by uroporphyrin-III C-methyltransferase / precorrin-2 dehydrogenase / sirohydrochlorin ferrochelatase: cobA (BZ17_1792), cysG (BZ17_2843); uroporphyrin-III C-methyltransferase: BZ17_2402.
7) Precorrin 2 => Sirohydrochlorin. Precorrin 2 + NAD+ <=> Sirohydrochlorin + NADH + H+ (R03947, EC 1.3.1.76). Catalysed by uroporphyrin-III C-methyltransferase / precorrin-2 dehydrogenase / sirohydrochlorin ferrochelatase: cobA, cysG.
8) Sirohydrochlorin => Siroheme. Siroheme + 2 H+ <=> Fe2+ + Sirohydrochlorin (R02864, EC 4.99.1.4). Catalysed by uroporphyrin-III C-methyltransferase / precorrin-2 dehydrogenase / sirohydrochlorin ferrochelatase: cobA, cysG.

Further reactions
* Cob(II)yrinate a,c diamide => Adenosyl cobyrinate a,c diamide. 2 ATP + 2 Cob(II)yrinate a,c diamide + [Reduced NADPH---hemoprotein reductase] <=> 2 Triphosphate + 2 Adenosyl cobyrinate a,c diamide + [Oxidized NADPH---hemoprotein reductase] (R12184, EC 2.5.1.17). Catalysed by cob(I)alamin adenosyltransferase: cobO (BZ17_328).
* Coproporphyrin III => Fe-coproporphyrin III. Fe-coproporphyrin III + 2 H+ <=> Coproporphyrin III + Fe2+ (R11329, EC 4.99.1.9). Catalysed by protoporphyrin/coproporphyrin ferrochelatase: hemH.
* Cob(I)yrinate a,c diamide => Adenosyl cobyrinate a,c diamide. Cob(I)yrinate a,c diamide + ATP <=> Adenosyl cobyrinate a,c diamide + Triphosphate (R05220, EC 2.5.1.17). Catalysed by cob(I)alamin adenosyltransferase: cobO.
* Uroporphyrinogen I => Coproporphyrinogen I. Uroporphyrinogen I <=> Coproporphyrinogen I + 4 CO2 (R04972, EC 4.1.1.37). Catalysed by uroporphyrinogen decarboxylase: hemE.
* Fe2+ => Fe3+. Oxygen + 4 Fe2+ + 4 H+ <=> 4 Fe3+ + 2 H2O (R00078, EC 1.16.3.1). Catalysed by bacterioferritin: bfr (BZ17_2887).
* Heme => Heme O. Heme + H2O + trans,trans-Farnesyl diphosphate <=> Heme O + Diphosphate (R07411, EC 2.5.1.141). Catalysed by heme o synthase: cyoE (BZ17_1599).
* Cob(I)alamin => Cobamide coenzyme. ATP + Cob(I)alamin <=> Triphosphate + Cobamide coenzyme (R01492, EC 2.5.1.17). Catalysed by cob(I)alamin adenosyltransferase: cobO.
* Cobinamide => Adenosyl cobinamide. ATP + Cobinamide <=> Triphosphate + Adenosyl cobinamide (R07268, EC 2.5.1.17). Catalysed by cob(I)alamin adenosyltransferase: cobO.

The pathway described above: Porphyrin metabolism - Yersinia pseudotuberculosis IP 32953 (serotype 1)
KEGG pathway ypo00860
Class: Metabolism > Metabolism of cofactors and vitamins

Modules complete in this genome
* Heme biosynthesis, plants and bacteria, glutamate => heme (M00121)
* Siroheme biosynthesis, glutamyl-tRNA => siroheme (M00846)
